One subsystem of Path2Models BMID000000141285, a genome-scale metabolic model of Escherichia coli O9:H4 (strain HS): 15 reactions and 32 genes.
The model assigns no subsystems; reactions are grouped by the KEGG pathway of their KEGG reaction, so a group may be only a fragment of its pathway. Arrows are two-way because the pipeline did not curate directions.

- D-xylulose 5-phosphate(2-) ⇌ L-ribulose 5-phosphate(2-) in the intracellular. L-ribulose-5-phosphate 4-epimerase (EC 5.1.3.4), encoded by EcHS_A0065 or EcHS_A3787 or EcHS_A4442 or MetaCyc_GHHI_64_MONOMER or MetaCyc_GHHI_3783_MONOMER or MetaCyc_GHHI_4434_MONOMER.
- L-xylulose 5-phosphate(2-) ⇌ L-ribulose 5-phosphate(2-) in the intracellular. L-ribulose-5-phosphate 3-epimerase (EC 5.-.-.-, 5.1.3.1, 5.1.3.22), encoded by EcHS_A3786 or EcHS_A4441 or MetaCyc_GHHI_3782_MONOMER or MetaCyc_GHHI_4433_MONOMER.
- H(+) + NADPH + 2,3-diketogulonate ⇌ NADP(+) + 3-dehydro-L-gulonate in the intracellular. 3-Dehydro-L-gulonate:NADP+ 2-oxidoreductase (EC 1.1.1.130), encoded by EcHS_A3779 or MetaCyc_GHHI_3775_MONOMER.
- H(+) + 3-dehydro-L-gulonate 6-phosphate + ADP ⇌ ATP + 3-dehydro-L-gulonate in the intracellular. ATP:3-dehydro-L-gulonate 6-phosphotransferase (EC 2.7.1.53), encoded by EcHS_A3784 or MetaCyc_GHHI_3780_MONOMER.
- H(+) + NADH(2-) + 2,3-diketogulonate ⇌ 3-dehydro-L-gulonate + NAD(+) in the intracellular. 3-Dehydro-L-gulonate:NAD+ 2-oxidoreductase (EC 1.1.1.130), encoded by EcHS_A3779 or MetaCyc_GHHI_3775_MONOMER.
- H2O + UDP-D-glucose(2-) + 2 NAD(+) ⇌ 3 H(+) + 2 NADH(2-) + UDP-alpha-D-glucuronate(3-) in the intracellular. UDP-glucose:NAD+ 6-oxidoreductase (EC 1.1.1.22), encoded by EcHS_A2178 or MetaCyc_GHHI_2164_MONOMER.
- ascorbate + Protein N(pi)-phospho-L-histidine ⇌ Protein histidine + L-ascorbate-6-phosphate in the intracellular. R07671 (EC 2.7.1.69), encoded by EcHS_A0133 or EcHS_A4437 or EcHS_A4438 or EcHS_A4439.
- H2O + L-ascorbate-6-phosphate ⇌ H(+) + 3-dehydro-L-gulonate 6-phosphate in the intracellular. R07677 (EC 3.1.1.-), encoded by EcHS_A4436 or MetaCyc_GHHI_4428_MONOMER.
- H(+) + 3-dehydro-L-gulonate 6-phosphate ⇌ L-xylulose 5-phosphate(2-) + CO(2) in the intracellular. 3-dehydro-L-gulonate-6-phosphate carboxy-lyase (EC 4.1.1.85), encoded by EcHS_A3785 or EcHS_A4440 or MetaCyc_GHHI_3781_MONOMER.
- pyruvate + 2-hydroxy-3-oxopropanoate ⇌ 2-dehydro-3-deoxy-D-glucarate(2-) in the intracellular. R03277 (EC 4.1.2.20), encoded by EcHS_A3315 or MetaCyc_GHHI_3309_MONOMER.
- H2O + 2-dehydro-3-deoxy-D-glucarate(2-) ⇌ D-glucarate in the intracellular. D-glucarate hydro-lyase (EC 4.2.1.40), encoded by EcHS_A2931.
- H2O + 5-dehydro-4-deoxy-D-glucarate(2-) ⇌ D-glucarate in the intracellular. D-Glucarate hydro-lyase (EC 4.2.1.40), encoded by EcHS_A2931 or MetaCyc_GHHI_2915_MONOMER or MetaCyc_GHHI_2916_MONOMER.
- pyruvate + 2-hydroxy-3-oxopropanoate ⇌ 5-dehydro-4-deoxy-D-glucarate(2-) in the intracellular. 5-Dehydro-4-deoxy-D-glucarate tartronate-semialdehyde-lyase (EC 4.1.2.20), encoded by EcHS_A3315 or MetaCyc_GHHI_3309_MONOMER.
- H2O + 5-dehydro-4-deoxy-D-glucarate(2-) ⇌ D-galactarate in the intracellular. galactarate hydro-lyase (5-dehydro-4-deoxy-D-glucarate-forming) (EC 4.2.1.42), encoded by EcHS_A3318 or MetaCyc_GHHI_3312_MONOMER.
- H2O + L-galactose 1-phosphate(2-) ⇌ L-galactopyranose + phosphate in the intracellular. R07674 (EC 3.1.3.-), no gene assigned.

Genes: EcHS_A3785, EcHS_A4440, MetaCyc_GHHI_3781_MONOMER, EcHS_A3784, MetaCyc_GHHI_3780_MONOMER, EcHS_A0065, EcHS_A3787, EcHS_A4442, MetaCyc_GHHI_64_MONOMER, MetaCyc_GHHI_3783_MONOMER, MetaCyc_GHHI_4434_MONOMER, EcHS_A3786, EcHS_A4441, MetaCyc_GHHI_3782_MONOMER, MetaCyc_GHHI_4433_MONOMER, EcHS_A2178, MetaCyc_GHHI_2164_MONOMER, EcHS_A3779, MetaCyc_GHHI_3775_MONOMER, EcHS_A0133, EcHS_A4437, EcHS_A4438, EcHS_A4439, EcHS_A4436, MetaCyc_GHHI_4428_MONOMER, EcHS_A3315, MetaCyc_GHHI_3309_MONOMER, EcHS_A2931, MetaCyc_GHHI_2915_MONOMER, MetaCyc_GHHI_2916_MONOMER, EcHS_A3318, MetaCyc_GHHI_3312_MONOMER

Subsystem: Ascorbate and aldarate metabolism